A KEGG organism pathway
Organism: Bacillus amyloliquefaciens LL3 (Prokaryotes > Bacteria > Bacilli > Bacillus) (part 6 of 8)
Derived from the reference map by orthology, which does not show that the pathway is active here.

[Further reactions]
- L-erythro-4-Hydroxyglutamate <=> L-4-Hydroxyglutamate semialdehyde. L-erythro-4-Hydroxyglutamate + NADH + H+ <=> L-4-Hydroxyglutamate semialdehyde + NAD+ + H2O (R05051, EC 1.2.1.88). Catalysed by 1-pyrroline-5-carboxylate dehydrogenase: ycgN, rocA.
- (4R)-4-Hydroxy-2-oxoglutarate <=> L-erythro-4-Hydroxyglutamate. D-Aspartate + (4R)-4-Hydroxy-2-oxoglutarate <=> Oxaloacetate + L-erythro-4-Hydroxyglutamate (R05053, EC 2.6.1.21). Catalysed by D-alanine transaminase: LL3_01047.
- Glyoxylate <=> Glycolate. Glycolate + Acceptor <=> Glyoxylate + Reduced acceptor (R00476, EC 1.1.99.14). Catalysed by glycolate dehydrogenase FAD-linked subunit: glcD; glycolate dehydrogenase iron-sulfur subunit: glcF.
- Pyridoxine <=> Pyridoxine phosphate. ATP + Pyridoxine <=> ADP + Pyridoxine phosphate (R01909, EC 2.7.1.35). Catalysed by pyridoxine kinase: pdxK (LL3_03945).
- Glycine <=> L-2-Amino-3-oxobutanoic acid. Acetyl-CoA + Glycine <=> CoA + L-2-Amino-3-oxobutanoic acid (R00371, EC 2.3.1.29). Catalysed by glycine C-acetyltransferase: kbl (LL3_01859).
- L-Threonine <=> L-2-Amino-3-oxobutanoic acid. L-Threonine + NAD+ <=> L-2-Amino-3-oxobutanoic acid + NADH + H+ (R01465, EC 1.1.1.103). Catalysed by threonine 3-dehydrogenase: tdh (LL3_01858).
- (S)-Lactate <=> Acetate. (S)-Lactate + Oxygen <=> Acetate + CO2 + H2O (R00319, EC 1.13.12.4). Catalysed by lactate 2-monooxygenase: LL3_02170.
- Acetate <=> Acetyl adenylate. ATP + Acetate <=> Diphosphate + Acetyl adenylate (R00316, EC 6.2.1.1). Catalysed by acetyl-CoA synthetase: ytcI, acsA.
- Acetyl adenylate <=> Acetyl-CoA. Acetyl adenylate + CoA <=> AMP + Acetyl-CoA (R00236, EC 6.2.1.1). Catalysed by acetyl-CoA synthetase: ytcI, acsA.
- Acetaldehyde <=> Acetate. Acetaldehyde + NAD+ + H2O <=> Acetate + NADH + H+ (R00710, EC 1.2.1.3). Catalysed by aldehyde dehydrogenase (NAD+): dhaS, aldX.
- Pyruvate <=> Acetyl phosphate. Pyruvate + Orthophosphate + Oxygen <=> Acetyl phosphate + Hydrogen peroxide + CO2 (R00207, EC 1.2.3.3). Catalysed by pyruvate oxidase: ydaP (LL3_00418).
- Acetyl phosphate <=> Acetate. Acetyl phosphate + H2O <=> Acetate + Orthophosphate (R00317, EC 3.6.1.7). Catalysed by acylphosphatase: yflL (LL3_00787).
- Pyruvate <=> Acetyl-CoA. Pyruvate + CoA + NAD+ <=> Acetyl-CoA + CO2 + NADH + H+ (R00209, EC 1.2.1.104). Catalysed by pyruvate dehydrogenase E1 component subunit alpha: pdhA (LL3_01564); pyruvate dehydrogenase E1 component subunit beta: pdhB (LL3_01565); dihydrolipoyl dehydrogenase: acoL, pdhD, lpdV; pyruvate dehydrogenase E2 component (dihydrolipoyllysine-residue acetyltransferase): acoC (LL3_00839), pdhC (LL3_01566).
- Pyruvate <=> (S)-Lactate. (S)-Lactate + NAD+ <=> Pyruvate + NADH + H+ (R00703, EC 1.1.1.27). Catalysed by L-lactate dehydrogenase: ldh (LL3_00288).
- Pyruvate <=> L-Cysteine. L-Cysteine + H2O <=> Hydrogen sulfide + Pyruvate + Ammonia (R00782, EC 4.4.1.1, 4.4.1.13). Catalysed by cysteine-S-conjugate beta-lyase: metC; cysteine-S-conjugate beta-lyase: patB; cystathionine gamma-lyase / homocysteine desulfhydrase: mccB.
- L-Cystine <=> Thiocysteine. L-Cystine + H2O <=> Pyruvate + Ammonia + Thiocysteine (R02408, EC 4.4.1.1, 4.4.1.13). Catalysed by cysteine-S-conjugate beta-lyase: metC; cysteine-S-conjugate beta-lyase: patB; cystathionine gamma-lyase / homocysteine desulfhydrase: mccB.
- L-Cysteate <=> 3-Sulfopyruvate. L-Cysteate + 2-Oxoglutarate <=> 3-Sulfopyruvate + L-Glutamate (R02433, EC 2.6.1.1). Catalysed by aspartate aminotransferase: aspB; aspartate aminotransferase: yhdR.
- Pyruvate <=> D-Alanine. D-Alanine + 2-Oxoglutarate <=> Pyruvate + D-Glutamate (R01148, EC 2.6.1.21). Catalysed by D-alanine transaminase: LL3_01047.
- D-Alanine <=> D-Alanyl-D-alanine. ATP + 2 D-Alanine <=> ADP + Orthophosphate + D-Alanyl-D-alanine (R01150, EC 6.3.2.4). Catalysed by D-alanine-D-alanine ligase: ddl (LL3_00455).
- D-Alanine <=> O-D-Alanyl-poly(ribitol phosphate). ATP + D-Alanine + Poly(ribitol phosphate) <=> AMP + Diphosphate + O-D-Alanyl-poly(ribitol phosphate) (R02718, EC 6.1.1.13). Catalysed by D-alanine--poly(phosphoribitol) ligase subunit 1: dltA (LL3_03999); D-alanine--poly(phosphoribitol) ligase subunit 2: dltC (LL3_04001).
- Pyruvate <=> D-Alanine. D-Amino acid + Pyruvate <=> 2-Oxo acid + D-Alanine (R01344, EC 2.6.1.21). Catalysed by D-alanine transaminase: LL3_01047.
- L-Cysteine <=> D-Cysteine (R00903, EC 5.1.1.10). Catalysed by amino-acid racemase: racX.
- 3-Sulfinylpyruvate <=> 3-Sulfino-L-alanine. 3-Sulfino-L-alanine + 2-Oxoglutarate <=> 3-Sulfinylpyruvate + L-Glutamate (R02619, EC 2.6.1.1). Catalysed by aspartate aminotransferase: aspB; aspartate aminotransferase: yhdR.
- L-Cysteine + [Enzyme]-cysteine <=> [Enzyme]-S-sulfanylcysteine. [Enzyme]-cysteine + L-Cysteine <=> [Enzyme]-S-sulfanylcysteine + L-Alanine (R07460, EC 2.8.1.7). Catalysed by cysteine desulfurase: iscS (LL3_02839), nifS (LL3_02873), iscS (LL3_03037).
- Taurine <=> Sulfoacetaldehyde. Taurine + Pyruvate <=> Sulfoacetaldehyde + L-Alanine (R05652, EC 2.6.1.77). Catalysed by taurine-pyruvate aminotransferase: yhxA (LL3_01007).
- Mercaptopyruvate <=> L-Cysteine. L-Cysteine + 2-Oxoglutarate <=> Mercaptopyruvate + Glutamate (R00896, EC 2.6.1.1). Catalysed by aspartate aminotransferase: aspB; aspartate aminotransferase: yhdR.
- Phosphoenolpyruvate <=> Pyruvate. Nucleoside triphosphate + Pyruvate <=> NDP + Phosphoenolpyruvate (R02320, EC 2.7.1.40). Catalysed by pyruvate kinase: pyk.
- Oxaloacetate <=> L-Aspartate. L-Aspartate + H2O + Oxygen <=> Oxaloacetate + Ammonia + Hydrogen peroxide (R00357, EC 1.4.3.16). Catalysed by L-aspartate oxidase: nadB.
- 2-Oxoglutarate <=> Succinyl-CoA. 2-Oxoglutarate + CoA + NAD+ <=> Succinyl-CoA + CO2 + NADH + H+ (R08549, EC 1.2.1.105). Catalysed by 2-oxoglutarate dehydrogenase E1 component: odhA; dihydrolipoyl dehydrogenase: acoL, pdhD, lpdV; 2-oxoglutarate dehydrogenase E2 component (dihydrolipoamide succinyltransferase): odhB.
- D-Glutamate <=> D-Glutamine. D-Glutamine + H2O <=> D-Glutamate + Ammonia (R01579, EC 3.5.1.2). Catalysed by glutaminase: ybgJ, glsB; phosphoribosylformylglycinamidine synthase subunit PurQ / glutaminase: purQ.
- L-Glutamine <=> D-Glutamine (R00579, EC 5.1.1.10). Catalysed by amino-acid racemase: racX.
- 2-Hydroxy-6-oxoocta-2,4,7-trienoate <=> 3-Vinylcatechol. 3-Vinylcatechol + Oxygen <=> 2-Hydroxy-6-oxoocta-2,4,7-trienoate (R05404, EC 1.13.11.2). Catalysed by catechol 2,3-dioxygenase: LL3_00850.
- (S)-Methylmalonate semialdehyde <=> Propanoyl-CoA. (S)-Methylmalonate semialdehyde + CoA + NAD+ <=> Propanoyl-CoA + CO2 + NADH + H+ (R00935, EC 1.2.1.27). Catalysed by malonate-semialdehyde dehydrogenase (acetylating) / methylmalonate-semialdehyde dehydrogenase: mmsA.
- (S)-Methylmalonate semialdehyde <=> Methylmalonate. (S)-Methylmalonate semialdehyde + NAD+ + H2O <=> Methylmalonate + NADH + H+ (R03869, EC 1.2.1.3). Catalysed by aldehyde dehydrogenase (NAD+): dhaS, aldX.
- (S)-Methylmalonate semialdehyde <=> L-3-Aminoisobutanoate. L-3-Aminoisobutanoate + 2-Oxoglutarate <=> (S)-Methylmalonate semialdehyde + L-Glutamate (R04188, EC 2.6.1.22). Catalysed by 4-aminobutyrate aminotransferase / (S)-3-amino-2-methylpropionate transaminase / 5-aminovalerate transaminase: gabT.
- 2-Methylpropanoyl-CoA <=> [Dihydrolipoyllysine-residue (2-methylpropanoyl)transferase] S-(2-methylpropanoyl)dihydrolipoyllysine. 2-Methylpropanoyl-CoA + Enzyme N6-(dihydrolipoyl)lysine <=> CoA + [Dihydrolipoyllysine-residue (2-methylpropanoyl)transferase] S-(2-methylpropanoyl)dihydrolipoyllysine (R02662, EC 2.3.1.168). Catalysed by 2-oxoisovalerate dehydrogenase E2 component (dihydrolipoyl transacylase): bkdB.
- D-Phenylalanine <=> Phenylpyruvate. D-Phenylalanine + 2-Oxoglutarate <=> Phenylpyruvate + D-Glutamate (R01582, EC 2.6.1.21). Catalysed by D-alanine transaminase: LL3_01047.
- 4-Hydroxyphenylacetate <=> 3,4-Dihydroxyphenylacetate. 4-Hydroxyphenylacetate + Oxygen + NADH + H+ <=> 3,4-Dihydroxyphenylacetate + NAD+ + H2O (R02698, EC 1.14.14.9). Catalysed by 4-hydroxyphenylacetate 3-monooxygenase: yoaI (LL3_00211).
- 4-Hydroxy-3-methoxy-benzaldehyde <=> Vanillate. 4-Hydroxy-3-methoxy-benzaldehyde + NAD+ + H2O <=> Vanillate + NADH + H+ (R05699, EC 1.2.1.67). Catalysed by vanillin dehydrogenase: yfmT (LL3_00756).
- Itaconate <=> Itaconyl-CoA. ATP + Itaconate + CoA <=> ADP + Orthophosphate + Itaconyl-CoA (R02404, EC 6.2.1.5). Catalysed by succinyl-CoA synthetase alpha subunit: sucD; succinyl-CoA synthetase beta subunit: sucC.
- Glycerone phosphate <=> Methylglyoxal. Glycerone phosphate <=> Methylglyoxal + Orthophosphate (R01016, EC 4.2.3.3). Catalysed by methylglyoxal synthase: mgsA (LL3_02431).
- Glycerone phosphate <=> 2-Deoxy-5-keto-D-gluconic acid 6-phosphate. 2-Deoxy-5-keto-D-gluconic acid 6-phosphate <=> 3-Oxopropanoate + Glycerone phosphate (R05378, EC 4.1.2.29). Catalysed by 6-phospho-5-dehydro-2-deoxy-D-gluconate aldolase: iolJ (LL3_04102).
- 2-Deoxy-5-keto-D-gluconic acid 6-phosphate <=> 2-Deoxy-5-keto-D-gluconic acid. 2-Deoxy-5-keto-D-gluconic acid + ATP <=> 2-Deoxy-5-keto-D-gluconic acid 6-phosphate + ADP (R05661, EC 2.7.1.92). Catalysed by 5-dehydro-2-deoxygluconokinase: iolC (LL3_04109).
- D-Ribulose 5-phosphate <=> D-Ribulose. ATP + D-Ribulose <=> ADP + D-Ribulose 5-phosphate (R01526, EC 2.7.1.16). Catalysed by L-ribulokinase: araB (LL3_02968).
- GTP <=> Guanosine 3'-diphosphate 5'-triphosphate. ATP + GTP <=> AMP + Guanosine 3'-diphosphate 5'-triphosphate (R00429, EC 2.7.6.5). Catalysed by GTP diphosphokinase / guanosine-3',5'-bis(diphosphate) 3'-diphosphatase: relA (LL3_02850); GTP pyrophosphokinase: yjbM (LL3_01240), ywaC (LL3_03995).
- Guanosine 3',5'-bis(diphosphate) <=> GDP. Guanosine 3',5'-bis(diphosphate) + H2O <=> GDP + Diphosphate (R00336, EC 3.1.7.2). Catalysed by GTP diphosphokinase / guanosine-3',5'-bis(diphosphate) 3'-diphosphatase: relA.
- GDP <=> GTP. GTP + Pyruvate <=> GDP + Phosphoenolpyruvate (R00430, EC 2.7.1.40). Catalysed by pyruvate kinase: pyk.
- Guanine <=> GMP. GMP + Diphosphate <=> Guanine + 5-Phospho-alpha-D-ribose 1-diphosphate (R01229, EC 2.4.2.22, 2.4.2.8). Catalysed by hypoxanthine phosphoribosyltransferase: hprT (LL3_00070); xanthine phosphoribosyltransferase: xpt (LL3_02393).
- Xanthine <=> Xanthosine 5'-phosphate. Xanthosine 5'-phosphate + Diphosphate <=> Xanthine + 5-Phospho-alpha-D-ribose 1-diphosphate (R02142, EC 2.4.2.22, 2.4.2.8). Catalysed by hypoxanthine phosphoribosyltransferase: hprT; xanthine phosphoribosyltransferase: xpt.
- Xanthosine 5'-phosphate <=> Xanthosine. Xanthosine 5'-phosphate + H2O <=> Xanthosine + Orthophosphate (R02719, EC 3.1.3.5). Catalysed by 5'-nucleotidase: yhcR, yunD; 2',3'-cyclic-nucleotide 2'-phosphodiesterase / 3'-nucleotidase / 5'-nucleotidase: yfkN.
- Xanthosine <=> Xanthine. Xanthosine + Orthophosphate <=> Xanthine + alpha-D-Ribose 1-phosphate (R02297, EC 2.4.2.1). Catalysed by purine-nucleoside phosphorylase: pupG; purine-nucleoside phosphorylase: deoD.
- dGTP <=> dGMP. dGTP + H2O <=> dGMP + Diphosphate (R01855, EC 3.6.1.-). Catalysed by XTP/dITP diphosphohydrolase: ysnA (LL3_02923).
- Deoxyguanosine <=> dGMP. ATP + Deoxyguanosine <=> ADP + dGMP (R01967, EC 2.7.1.113). Catalysed by deoxyguanosine kinase: dgk (LL3_00016).
- Deoxyguanosine <=> dGMP. dGMP + H2O <=> Deoxyguanosine + Orthophosphate (R01968, EC 3.1.3.5). Catalysed by 5'-nucleotidase: yhcR, yunD; 2',3'-cyclic-nucleotide 2'-phosphodiesterase / 3'-nucleotidase / 5'-nucleotidase: yfkN.
- Deoxyguanosine <=> Guanine. Deoxyguanosine + Orthophosphate <=> Guanine + 2-Deoxy-D-ribose 1-phosphate (R01969, EC 2.4.2.1). Catalysed by purine-nucleoside phosphorylase: pupG; purine-nucleoside phosphorylase: deoD.
- Dihydrofolate <=> Folate. Dihydrofolate + NAD+ <=> Folate + NADH + H+ (R02235, EC 1.5.1.3). Catalysed by dihydrofolate reductase: dfrA, LL3_02232.
- Folate <=> Tetrahydrofolate. Tetrahydrofolate + 2 NAD+ <=> Folate + 2 NADH + 2 H+ (R00937, EC 1.5.1.3). Catalysed by dihydrofolate reductase: dfrA, LL3_02232.
- Tetrahydrofolate <=> 10-Formyltetrahydrofolate. 10-Formyltetrahydrofolate + H2O <=> Formate + Tetrahydrofolate (R00944, EC 3.5.1.10). Catalysed by formyltetrahydrofolate deformylase: ykkE (LL3_01410).
- Folinic acid <=> 5,10-Methenyltetrahydrofolate. ATP + Folinic acid + H+ <=> ADP + Orthophosphate + 5,10-Methenyltetrahydrofolate (R02301, EC 6.3.3.2). Catalysed by 5-formyltetrahydrofolate cyclo-ligase: yqgN (LL3_02686).
- Tetrahydrofolate <=> 10-Formyltetrahydrofolate. L-Methionyl-tRNA + 10-Formyltetrahydrofolate <=> Tetrahydrofolate + N-Formylmethionyl-tRNA (R03940, EC 2.1.2.9). Catalysed by methionyl-tRNA formyltransferase: fmt (LL3_01733).
- Tetrahydrofolate <=> 5,10-Methenyltetrahydrofolate. 5'-Phosphoribosylglycinamide + 5,10-Methenyltetrahydrofolate + H2O <=> 5'-Phosphoribosyl-N-formylglycinamide + Tetrahydrofolate (R04326, EC 2.1.2.2). Catalysed by phosphoribosylglycinamide formyltransferase 1: purN.
- Folate <=> Tetrahydrofolate. Tetrahydrofolate + 2 NADP+ <=> Folate + 2 NADPH + 2 H+ (R00940, EC 1.5.1.3). Catalysed by dihydrofolate reductase: dfrA, LL3_02232.
- Dihydrofolate <=> Folate. Dihydrofolate + NADP+ <=> Folate + NADPH + H+ (R02236, EC 1.5.1.3). Catalysed by dihydrofolate reductase: dfrA, LL3_02232.
- P1,P4-Bis(5'-adenosyl)tetraphosphate <=> ADP. P1,P4-Bis(5'-adenosyl)tetraphosphate + H2O <=> 2 ADP (R00125, EC 3.6.1.41). Catalysed by bis(5'-nucleosyl)-tetraphosphatase (symmetrical): LL3_02759.
- Adenosine <=> Adenine. Adenosine + Orthophosphate <=> Adenine + alpha-D-Ribose 1-phosphate (R01561, EC 2.4.2.1). Catalysed by purine-nucleoside phosphorylase: pupG; purine-nucleoside phosphorylase: deoD; purine-nucleoside/S-methyl-5'-thioadenosine phosphorylase / adenosine deaminase: LL3_01694.
- AMP <=> Adenine. AMP + Diphosphate <=> Adenine + 5-Phospho-alpha-D-ribose 1-diphosphate (R00190, EC 2.4.2.7). Catalysed by adenine phosphoribosyltransferase: apt (LL3_02851).
- dATP <=> dADP. dATP + Pyruvate <=> dADP + Phosphoenolpyruvate (R01138, EC 2.7.1.40). Catalysed by pyruvate kinase: pyk.
- dADP <=> dAMP. ATP + dAMP <=> ADP + dADP (R01547, EC 2.7.4.3). Catalysed by adenylate kinase: adk.
- dAMP <=> Deoxyadenosine. dAMP + H2O <=> Deoxyadenosine + Orthophosphate (R02088, EC 3.1.3.5). Catalysed by 5'-nucleotidase: yhcR, yunD; 2',3'-cyclic-nucleotide 2'-phosphodiesterase / 3'-nucleotidase / 5'-nucleotidase: yfkN.
- Deoxyadenosine <=> Adenine. Deoxyadenosine + Orthophosphate <=> Adenine + 2-Deoxy-D-ribose 1-phosphate (R02557, EC 2.4.2.1). Catalysed by purine-nucleoside phosphorylase: pupG; purine-nucleoside phosphorylase: deoD.
- dAMP <=> Deoxyadenosine. ATP + Deoxyadenosine <=> ADP + dAMP (R02089, EC 2.7.1.76). Catalysed by deoxyadenosine/deoxycytidine kinase: dck (LL3_00015).
- Methanesulfonic acid <=> Sulfite. Methanesulfonic acid + Reduced FMN + Oxygen <=> FMN + Sulfite + H2O + Formaldehyde (R10206, EC 1.14.14.34, 1.14.14.5). Catalysed by alkanesulfonate monooxygenase: ssuD (LL3_00965).
- L-Methionine <=> L-Methionine S-oxide. L-Methionine + Thioredoxin disulfide + H2O <=> L-Methionine S-oxide + Thioredoxin (R02025, EC 1.8.4.14). Catalysed by L-methionine (R)-S-oxide reductase: LL3_03043.
- Cob(I)yrinate a,c diamide <=> Adenosyl cobyrinate a,c diamide. Cob(I)yrinate a,c diamide + ATP <=> Adenosyl cobyrinate a,c diamide + Triphosphate (R05220, EC 2.5.1.17). Catalysed by cob(I)alamin adenosyltransferase: yvqK.
- 1-(5'-Phosphoribosyl)-5-amino-4-imidazolecarboxamide <=> 5-Amino-4-imidazolecarboxyamide. 1-(5'-Phosphoribosyl)-5-amino-4-imidazolecarboxamide + Diphosphate <=> 5-Amino-4-imidazolecarboxyamide + 5-Phospho-alpha-D-ribose 1-diphosphate (R04378, EC 2.4.2.7). Catalysed by adenine phosphoribosyltransferase: apt.
- Hypoxanthine <=> Adenine. Adenine + H2O <=> Hypoxanthine + Ammonia (R01244, EC 3.5.4.2). Catalysed by adenine deaminase: yerA (LL3_00699), adeC (LL3_01556).
- Hypoxanthine <=> Deoxyinosine. Deoxyinosine + Orthophosphate <=> Hypoxanthine + 2-Deoxy-D-ribose 1-phosphate (R02748, EC 2.4.2.1). Catalysed by purine-nucleoside phosphorylase: pupG; purine-nucleoside phosphorylase: deoD.
- IMP <=> Hypoxanthine. IMP + Diphosphate <=> Hypoxanthine + 5-Phospho-alpha-D-ribose 1-diphosphate (R01132, EC 2.4.2.8). Catalysed by hypoxanthine phosphoribosyltransferase: hprT.
- IMP <=> GMP. IMP + Ammonia + NADP+ <=> GMP + NADPH + H+ (R01134, EC 1.7.1.7). Catalysed by GMP reductase: guaC (LL3_03283).
- Dimethylallyl diphosphate <=> tRNA containing 6-isopentenyladenosine. Dimethylallyl diphosphate + tRNA adenine <=> Diphosphate + tRNA containing 6-isopentenyladenosine (R01122, EC 2.5.1.75). Catalysed by tRNA dimethylallyltransferase: miaA (LL3_01893).
- 3-Methyl-2-oxobutanoic acid <=> L-Valine. L-Valine + H2O + NAD+ <=> 3-Methyl-2-oxobutanoic acid + Ammonia + NADH + H+ (R01434, EC 1.4.1.9). Catalysed by leucine dehydrogenase: bcd (LL3_02594).
- 3-Methyl-2-oxobutanoic acid <=> [Dihydrolipoyllysine-residue (2-methylpropanoyl)transferase] S-(2-methylpropanoyl)dihydrolipoyllysine. 3-Methyl-2-oxobutanoic acid + Enzyme N6-(lipoyl)lysine <=> [Dihydrolipoyllysine-residue (2-methylpropanoyl)transferase] S-(2-methylpropanoyl)dihydrolipoyllysine + CO2 (R01701, EC 1.2.4.4). Catalysed by 2-oxoisovalerate dehydrogenase E1 component subunit alpha: bkdA; 2-oxoisovalerate dehydrogenase E1 component subunit beta: bkdA.
- 2-Oxobutanoate <=> 2-(alpha-Hydroxypropyl)thiamine diphosphate. 2-Oxobutanoate + Thiamin diphosphate <=> 2-(alpha-Hydroxypropyl)thiamine diphosphate + CO2 (R10996, EC 1.2.4.4). Catalysed by 2-oxoisovalerate dehydrogenase E1 component subunit alpha: bkdA; 2-oxoisovalerate dehydrogenase E1 component subunit beta: bkdA.
- 2-(alpha-Hydroxypropyl)thiamine diphosphate <=> Enzyme N6-(S-propyldihydrolipoyl)lysine. 2-(alpha-Hydroxypropyl)thiamine diphosphate + Enzyme N6-(lipoyl)lysine <=> Enzyme N6-(S-propyldihydrolipoyl)lysine + Thiamin diphosphate (R10997, EC 1.2.4.4). Catalysed by 2-oxoisovalerate dehydrogenase E1 component subunit alpha: bkdA; 2-oxoisovalerate dehydrogenase E1 component subunit beta: bkdA.
- (S)-3-Methyl-2-oxopentanoic acid <=> L-Isoleucine. L-Isoleucine + NAD+ + H2O <=> (S)-3-Methyl-2-oxopentanoic acid + Ammonia + NADH + H+ (R02196, EC 1.4.1.9). Catalysed by leucine dehydrogenase: bcd.
- (S)-3-Methyl-2-oxopentanoic acid <=> [Dihydrolipoyllysine-residue (2-methylpropanoyl)transferase] S-(2-methylbutanoyl)dihydrolipoyllysine. (S)-3-Methyl-2-oxopentanoic acid + Enzyme N6-(lipoyl)lysine <=> [Dihydrolipoyllysine-residue (2-methylpropanoyl)transferase] S-(2-methylbutanoyl)dihydrolipoyllysine + CO2 (R04225, EC 1.2.4.4). Catalysed by 2-oxoisovalerate dehydrogenase E1 component subunit alpha: bkdA; 2-oxoisovalerate dehydrogenase E1 component subunit beta: bkdA.
- (S)-2-Methylbutanoyl-CoA <=> [Dihydrolipoyllysine-residue (2-methylpropanoyl)transferase] S-(2-methylbutanoyl)dihydrolipoyllysine. (S)-2-Methylbutanoyl-CoA + Enzyme N6-(dihydrolipoyl)lysine <=> CoA + [Dihydrolipoyllysine-residue (2-methylpropanoyl)transferase] S-(2-methylbutanoyl)dihydrolipoyllysine (R03174, EC 2.3.1.168). Catalysed by 2-oxoisovalerate dehydrogenase E2 component (dihydrolipoyl transacylase): bkdB.
- alpha-D-Glucose <=> D-Fructose (R00878, EC 5.3.1.5). Catalysed by xylose isomerase: xylA (LL3_01919).
- D-Fructose <=> D-Fructose 6-phosphate. ATP + D-Fructose <=> ADP + D-Fructose 6-phosphate (R00760, EC 2.7.1.4). Catalysed by fructokinase: ydjE (LL3_00651), gmuE (LL3_04021).
- D-Fructose 1-phosphate <=> Glycerone phosphate. D-Fructose 1-phosphate <=> Glycerone phosphate + D-Glyceraldehyde (R02568, EC 4.1.2.13). Catalysed by fructose-bisphosphate aldolase, class II: fbaA.
- D-Fructose 1-phosphate <=> D-Fructose 1,6-bisphosphate. ATP + D-Fructose 1-phosphate <=> ADP + D-Fructose 1,6-bisphosphate (R13203, EC 2.7.1.56). Catalysed by 1-phosphofructokinase: fruK (LL3_01543).
- D-Mannose <=> D-Mannose 6-phosphate. Protein N(pi)-phospho-L-histidine + D-Mannose <=> Protein histidine + D-Mannose 6-phosphate (R02630, EC 2.7.1.191). Catalysed by mannose PTS system EIIBCA component: manP (LL3_02791).
- D-Fructose <=> D-Fructose 1-phosphate. Protein N(pi)-phospho-L-histidine + D-Fructose <=> Protein histidine + D-Fructose 1-phosphate (R03232, EC 2.7.1.202). Catalysed by fructose PTS system EIIBC or EIIC component: fruA (LL3_01544).
- alpha-D-Glucose <=> beta-D-Glucose (R01602, EC 5.1.3.3). Catalysed by aldose 1-epimerase: yoxA.
- beta-D-Glucose <=> beta-D-Glucose 6-phosphate. ATP + beta-D-Glucose <=> ADP + beta-D-Glucose 6-phosphate (R01600, EC 2.7.1.2). Catalysed by glucokinase: glcK.
- alpha-D-Glucose <=> Dextrin. Dextrin + H2O <=> D-Glucose + Dextrin (R01791, EC 3.2.1.10). Catalysed by oligo-1,6-glucosidase: ycdG (LL3_00266).
- alpha-D-Glucose 6-phosphate <=> alpha-D-Glucose. Protein N(pi)-phospho-L-histidine + D-Glucose <=> Protein histidine + alpha-D-Glucose 6-phosphate (R02738, EC 2.7.1.199). Catalysed by sugar PTS system EIIA component: ypqE (LL3_02404); glucose PTS system EIICBA or EIICB component: ptsG (LL3_01493).
- CTP <=> CMP. CTP + H2O <=> CMP + Diphosphate (R00515, EC 3.6.1.-). Catalysed by nucleoside triphosphate pyrophosphatase: maf (LL3_02890).
- CMP <=> Cytidine. CMP + H2O <=> Cytidine + Orthophosphate (R00511, EC 3.1.3.5). Catalysed by 5'-nucleotidase: yhcR, yunD; 2',3'-cyclic-nucleotide 2'-phosphodiesterase / 3'-nucleotidase / 5'-nucleotidase: yfkN.
- Cytidine <=> Uridine. Cytidine + H2O <=> Uridine + Ammonia (R01878, EC 3.5.4.5). Catalysed by cytidine deaminase: cdd (LL3_02725).
- Cytidine <=> Cytosine. Cytidine + Orthophosphate <=> Cytosine + alpha-D-Ribose 1-phosphate (R02296, EC 2.4.2.2). Catalysed by pyrimidine-nucleoside phosphorylase: pdp.
- CMP <=> Cytidine. ATP + Cytidine <=> ADP + CMP (R00513, EC 2.7.1.48). Catalysed by uridine kinase: udk (LL3_02819).
- CMP <=> Cytidine. UTP + Cytidine <=> UDP + CMP (R00516). Catalysed by uridine kinase: udk.
- CMP <=> Cytidine. GTP + Cytidine <=> GDP + CMP (R00517, EC 2.7.1.48). Catalysed by uridine kinase: udk.
- CMP <=> Cytidine. dATP + Cytidine <=> dADP + CMP (R01548). Catalysed by uridine kinase: udk.
- CMP <=> Cytidine. dGTP + Cytidine <=> dGDP + CMP (R02091). Catalysed by uridine kinase: udk.
- CMP <=> Cytidine. dCTP + Cytidine <=> dCDP + CMP (R02371). Catalysed by uridine kinase: udk.
- CMP <=> Cytidine. dUTP + Cytidine <=> dUDP + CMP (R02372). Catalysed by uridine kinase: udk.
- CDP <=> CMP. ATP + CMP <=> ADP + CDP (R00512, EC 2.7.4.25). Catalysed by CMP/dCMP kinase: cmk (LL3_02473).
- dUDP <=> dUMP. ATP + dUMP <=> ADP + dUDP (R02098, EC 2.7.4.9). Catalysed by dTMP kinase: tmk.
- dUMP <=> dCMP. dCMP + H2O <=> dUMP + Ammonia (R01663, EC 3.5.4.12). Catalysed by dCMP deaminase: comE (LL3_02754).
- L-Lysine <=> (3S)-3,6-Diaminohexanoate (R00461, EC 5.4.3.2). Catalysed by lysine 2,3-aminomutase: kamA (LL3_02151).
- D-Lysine <=> 6-Amino-2-oxohexanoate. D-Lysine + 2-Oxo acid <=> 6-Amino-2-oxohexanoate + D-Amino acid (R02851, EC 2.6.1.21). Catalysed by D-alanine transaminase: LL3_01047.
- L-Serine <=> D-Serine (R00589, EC 5.1.1.10). Catalysed by amino-acid racemase: racX.
- D-Serine <=> Pyruvate. D-Serine <=> Pyruvate + Ammonia (R00221, EC 4.3.1.18). Catalysed by D-serine dehydratase: dsdA (LL3_02563).
- L-Serine <=> Dehydroalanine. L-Serine <=> Dehydroalanine + H2O (R00590, EC 4.3.1.17). Catalysed by L-serine dehydratase: sdaA.
- L-Serine <=> 5,10-Methylenetetrahydromethanopterin. L-Serine + 5,6,7,8-Tetrahydromethanopterin <=> 5,10-Methylenetetrahydromethanopterin + Glycine + H2O (R09099, EC 2.1.2.1). Catalysed by glycine hydroxymethyltransferase: glyA.
- Chitosan <=> D-Glucosaminide. Chitosan + H2O <=> D-Glucosaminide + Chitosan (R02833, EC 3.2.1.132). Catalysed by chitosanase: csn (LL3_03344).
- Chitobiose <=> N-Acetyl-D-glucosamine. Chitobiose + H2O <=> 2 N-Acetyl-D-glucosamine (R00022, EC 3.2.1.52). Catalysed by beta-N-acetylhexosaminidase: ybbD (LL3_00169).
- Uroporphyrinogen I <=> Coproporphyrinogen I. Uroporphyrinogen I <=> Coproporphyrinogen I + 4 CO2 (R04972, EC 4.1.1.37). Catalysed by uroporphyrinogen decarboxylase: hemE.
- Heme <=> Heme O. Heme + H2O + trans,trans-Farnesyl diphosphate <=> Heme O + Diphosphate (R07411, EC 2.5.1.141). Catalysed by heme o synthase: LL3_00852, LL3_00853, ctaB (LL3_01643).
- Heme O <=> Heme A. Heme O + H2O + 2 Acceptor <=> Heme A + 2 Reduced acceptor (R07412, EC 1.17.99.9). Catalysed by heme a synthase: ctaA (LL3_01642).
- Hydroxyproline <=> L-1-Pyrroline-3-hydroxy-5-carboxylate. Hydroxyproline + NAD+ <=> L-1-Pyrroline-3-hydroxy-5-carboxylate + NADH + H+ (R03291, EC 1.5.1.2). Catalysed by pyrroline-5-carboxylate reductase: proH, proI.
- Hydroxyproline <=> L-1-Pyrroline-3-hydroxy-5-carboxylate. Hydroxyproline + NADP+ <=> L-1-Pyrroline-3-hydroxy-5-carboxylate + NADPH + H+ (R03293, EC 1.5.1.2). Catalysed by pyrroline-5-carboxylate reductase: proH, proI.
- alpha-D-Ribose 1-phosphate <=> D-Ribose 5-phosphate (R01057, EC 5.4.2.2, 5.4.2.7). Catalysed by phosphoglucomutase: pgcA; phosphopentomutase: drm (LL3_02534).
- UMP <=> UTP. UTP + H2O <=> UMP + Diphosphate (R00662, EC 3.6.1.-). Catalysed by nucleoside triphosphate pyrophosphatase: maf.
- UMP <=> Uridine. UMP + H2O <=> Uridine + Orthophosphate (R00963, EC 3.1.3.5). Catalysed by 5'-nucleotidase: yhcR, yunD; 2',3'-cyclic-nucleotide 2'-phosphodiesterase / 3'-nucleotidase / 5'-nucleotidase: yfkN.
- UMP <=> Uracil. UMP + Diphosphate <=> Uracil + 5-Phospho-alpha-D-ribose 1-diphosphate (R00966, EC 2.4.2.9). Catalysed by uracil phosphoribosyltransferase: upp (LL3_03837); pyrimidine operon attenuation protein / uracil phosphoribosyltransferase: pyrR (LL3_01704).
- UMP <=> Uridine. UTP + Uridine <=> UDP + UMP (R00967). Catalysed by uridine kinase: udk.
- UMP <=> Uridine. GTP + Uridine <=> GDP + UMP (R00968, EC 2.7.1.48). Catalysed by uridine kinase: udk.
- UMP <=> Uridine. ITP + Uridine <=> IDP + UMP (R00970). Catalysed by uridine kinase: udk.
- UMP <=> Uridine. dGTP + Uridine <=> dGDP + UMP (R01880). Catalysed by uridine kinase: udk.
- UMP <=> Uridine. dTTP + Uridine <=> dTDP + UMP (R02097). Catalysed by uridine kinase: udk.
- UMP <=> Uridine. dCTP + Uridine <=> dCDP + UMP (R02327). Catalysed by uridine kinase: udk.
- UMP <=> Uridine. dUTP + Uridine <=> dUDP + UMP (R02332). Catalysed by uridine kinase: udk.
- Thiamin diphosphate <=> Thiamin monophosphate. Thiamin diphosphate + H2O <=> Thiamin monophosphate + Orthophosphate (R00615, EC 3.6.1.-). Catalysed by ribosome biogenesis GTPase / thiamine phosphate phosphatase: cpgA.
- Thiamin diphosphate <=> Thiamin triphosphate. Thiamin diphosphate + ADP <=> Thiamin triphosphate + AMP (R11319, EC 2.7.4.3). Catalysed by adenylate kinase: adk.
- Inositol 1-phosphate <=> myo-Inositol. Inositol 1-phosphate + H2O <=> myo-Inositol + Orthophosphate (R01185, EC 3.1.3.25). Catalysed by myo-inositol-1(or 4)-monophosphatase: yktc, suhB.
- myo-Inositol <=> 2,4,6/3,5-Pentahydroxycyclohexanone. myo-Inositol + NAD+ <=> 2,4,6/3,5-Pentahydroxycyclohexanone + NADH + H+ (R01183, EC 1.1.1.18). Catalysed by myo-inositol 2-dehydrogenase / D-chiro-inositol 1-dehydrogenase: iolG (LL3_04105).
- 2,4,6/3,5-Pentahydroxycyclohexanone <=> 3D-3,5/4-Trihydroxycyclohexane-1,2-dione. 2,4,6/3,5-Pentahydroxycyclohexanone <=> 3D-3,5/4-Trihydroxycyclohexane-1,2-dione + H2O (R02782, EC 4.2.1.44). Catalysed by inosose dehydratase: iolE (LL3_04107).

Name of this pathway: Metabolic pathways - Bacillus amyloliquefaciens LL3
KEGG pathway bql01100
